One subsystem of lane122s000519_bin.2.s (franciscozorrilla/soil_auxo), a genome-scale metabolic model of an organism or community that the file does not name: 6 reactions and 1 gene.
The model file names no subsystems; reactions are grouped by the subsystem or pathway that their identifiers have in BiGG, VMH, KEGG or MetaCyc, so a group may be only a fragment of its pathway.

- 1,5-Diaminopentane + 2-Oxoglutarate → L-Glutamate + H2O + H+ + Piperideine in the cytosol. Cadaverine aminotranferase, no gene assigned.
- 5-Aminopentanoate + 2-Oxoglutarate ⇌ L-Glutamate + 5-Oxopentanoate in the cytosol. 5-aminopentanoate:2-oxoglutarate aminotransferase (EC 2.6.1.48), no gene assigned.
- H2O + NAD+ + 5-Oxopentanoate ⇌ Glutarate + 2 H+ + NADH in the cytosol. Glutarate-semialdehyde:NAD+ oxidoreductase (EC 1.2.1.20), encoded by NODE_3_length_725751_cov_64_567532_648.
- ATP + CoA + Glutarate → ADP + Glutaryl-CoA mitochondria + Phosphate in the cytosol. Glutaryl-CoA synthetase (EC 6.2.1.6), no gene assigned.
- FAD + Glutaryl-CoA mitochondria + H+ → Crotonoyl-CoA + CO2 + FADH2 in the cytosol. Glutaryl-CoA dehydrogenase (citosol) (EC 1.3.8.6, 1.3.99.7), no gene assigned.
- 2 H2O + NAD+ + Piperideine → 5-Aminopentanoate + H+ + NADH in the cytosol. Piperideine dehydrogenase (EC 1.5.1), no gene assigned.

Subsystem: Lysine metabolism